370_genome (pavan-kumar-s/community_modelling): dopamine degradation
Organism: an organism or community that the file does not name
42 reactions and 2 genes.

1. 2,5-dioxopentanoate:NADP+ 5-oxidoreductase (rxn00196_c0), EC 1.2.1.3, 1.1.1.70
   H2O + NADP + 2,5-Dioxopentanoate <=> 2 H+ + 2-Oxoglutarate + NADPH  (cytosol)
   Genes: NODE_2_449791_447245

2. Acetaldehyde:NAD+ oxidoreductase (rxn00506_c0), EC 1.2.1.3, 1.1.1.70
   H2O + NAD + Acetaldehyde => 2 H+ + NADH + Acetate  (cytosol)
   Genes: NODE_2_449791_447245

3. 3-aminopropanal:NAD+ oxidoreductase (rxn00653_c0), EC 1.2.1.3, 1.1.1.70
   2 H+ + NADH + beta-Alanine <=> H2O + NAD + 3-Aminopropanal  (cytosol)
   Genes: NODE_2_449791_447245

4. D-Glyceraldehyde:NAD+ oxidoreductase (rxn01286_c0), EC 1.2.1.3, 1.1.1.70
   H2O + NAD + D-Glyceraldehyde => 2 H+ + NADH + Glycerate  (cytosol)
   Genes: NODE_2_449791_447245

5. 4-Aminobutyraldehyde:NAD+ oxidoreductase (rxn01459_c0), EC 1.2.1.3, 1.1.1.70
   H2O + NADP + 4-Aminobutanal => 2 H+ + NADPH + GABA  (cytosol)
   Genes: NODE_2_449791_447245

6. Tryptamine:oxygen oxidoreductase(deaminating)(flavin-containing) (rxn01564_c0), EC 1.4.3.4, 1.4.3.9
   H2O + O2 + Tryptamine => NH3 + H2O2 + Indoleacetaldehyde  (cytosol)
   Genes: NODE_2_583534_582386

7. Indole-3-acetaldehyde:NAD+ oxidoreductase (rxn01937_c0), EC 1.2.1.3, 1.1.1.70
   H2O + NAD + Indoleacetaldehyde <=> 2 H+ + NADH + Indoleacetate  (cytosol)
   Genes: NODE_2_449791_447245

8. Tyramine:oxygen oxidoreductase(deaminating)(flavin-containing) (rxn01715_c0), EC 1.4.3.4, 1.4.3.9
   H2O + O2 + Tyramine => NH3 + H2O2 + 4-Hydroxyphenylacetaldehyde  (cytosol)
   Genes: NODE_2_583534_582386

9. Aminoacetone:oxygen oxidoreductase(deaminating)(flavin-containing) (rxn01833_c0), EC 1.4.3.4, 1.4.3.9
   H2O + O2 + Aminoacetone => NH3 + H2O2 + 2-Oxopropanal  (cytosol)
   Genes: NODE_2_583534_582386

10. ALDEHYDE DEHYDROGENASE (rxn38862_c0), EC 1.2.1.3, 1.1.1.70
   H2O + NAD + 2-Oxopropanal => Pyruvate + 2 H+ + NADH  (cytosol)
   Genes: NODE_2_449791_447245

11. 4-[(1R)-2-Amino-1-hydroxyethyl]-1,2-benzenediol:oxygen oxidoreductase(deaminating)(flavin-containing) (rxn01836_c0), EC 1.4.3.4, 1.4.3.9
   H2O + O2 + Arterenol => NH3 + H2O2 + 3,4-Dihydroxymandelaldehyde  (cytosol)
   Genes: NODE_2_583534_582386

12. 3,4-Dihydroxymandelaldehyde:NAD+ oxidoreductase (rxn03335_c0), EC 1.2.1.3, 1.1.1.70
   H2O + NAD + 3,4-Dihydroxymandelaldehyde <=> 2 H+ + NADH + Dihydroxymandelic acid  (cytosol)
   Genes: NODE_2_449791_447245

13. 4-aminobutanal:NAD+ 1-oxidoreductase (rxn01851_c0), EC 1.2.1.3, 1.1.1.70
   H2O + NAD + 4-Aminobutanal => 2 H+ + NADH + GABA  (cytosol)
   Genes: NODE_2_449791_447245

14. Phenethylamine:oxygen oxidoreductase (deaminating) (rxn01903_c0), EC 1.4.3.4, 1.4.3.9
   H2O + O2 + Phenethylamine => NH3 + H2O2 + alpha-Tolualdehyde  (cytosol)
   Genes: NODE_2_583534_582386

15. 5-Hydroxytryptamine:oxygen oxidoreductase(deaminating)(flavin-containing) (rxn02081_c0), EC 1.4.3.4, 1.4.3.9
   H2O + O2 + Serotonin => NH3 + H2O2 + 5-Hydroxyindoleacetaldehyde  (cytosol)
   Genes: NODE_2_583534_582386

16. 5-Hydroxyindoleacetaldehyde:NAD+ oxidoreductase (rxn03354_c0), EC 1.2.1.3, 1.1.1.70
   H2O + NAD + 5-Hydroxyindoleacetaldehyde <=> 2 H+ + NADH + 5-Hydroxyindoleacetate  (cytosol)
   Genes: NODE_2_449791_447245

17. 4-[(1R)-1-Hydroxy-2-(methylamino)ethyl]-1,2-benzenediol:oxygen oxidoreductase(deaminating)(flavin-containing) (rxn02087_c0), EC 1.4.3.4, 1.4.3.9
   H2O + O2 + L-Adrenaline => H2O2 + Methanamine + 3,4-Dihydroxymandelaldehyde  (cytosol)
   Genes: NODE_2_583534_582386

18. 2-Propyn-1-al:NAD+ oxidoreductase (rxn02106_c0), EC 1.2.1.3, 1.1.1.70
   H2O + NAD + 2-Propyn-1-al <=> 2 H+ + NADH + Propynoate  (cytosol)
   Genes: NODE_2_449791_447245

19. D-Glucuronolactone:NAD+ oxidoreductase (rxn02122_c0), EC 1.2.1.3, 1.1.1.70
   2 H2O + NAD + Glucurone => 3 H+ + NADH + D-Glucarate  (cytosol)
   Genes: NODE_2_449791_447245

20. 4-Trimethylammoniobutanal:NAD+ 1-oxidoreductase (rxn02350_c0), EC 1.2.1.3, 1.1.1.70
   H2O + NAD + 4-Trimethylammoniobutanal <=> 2 H+ + NADH + gamma-butyrobetaine  (cytosol)
   Genes: NODE_2_449791_447245

21. (S)-Methylmalonate semialdehyde:NAD+ oxidoreductase (rxn02729_c0), EC 1.2.1.3, 1.1.1.70
   H2O + NAD + 3-Oxo-2-methylpropanoate <=> 2 H+ + NADH + Methylmalonate  (cytosol)
   Genes: NODE_2_449791_447245

22. N-Acetylputrescine:oxygen oxidoreductase(deaminating)(flavin-containing) (rxn02826_c0), EC 1.4.3.4, 1.4.3.9
   H2O + O2 + N-Acetylputrescine => NH3 + H2O2 + N4-Acetylaminobutanal  (cytosol)
   Genes: NODE_2_583534_582386

23. N4-Acetylaminobutanal:NAD+ oxidoreductase (rxn03423_c0), EC 1.2.1.3, 1.1.1.70
   H2O + NAD + N4-Acetylaminobutanal <=> 2 H+ + NADH + 4-Acetamidobutanoate  (cytosol)
   Genes: NODE_2_449791_447245

24. Imidazole acetaldehyde:NAD+ oxidoreductase (rxn02853_c0), EC 1.2.1.3, 1.1.1.70
   H2O + NAD + Imidazole acetaldehyde <=> 2 H+ + NADH + 4-Imidazoleacetate  (cytosol)
   Genes: NODE_2_449791_447245

25. 4-(2-Aminoethyl)-1,2-benzenediol:oxygen oxidoreductase(deaminating)(flavin-containing) (rxn02993_c0), EC 1.4.3.4, 1.4.3.9
   H2O + O2 + Dopamine => NH3 + H2O2 + Protocatechuatealdehyde  (cytosol)
   Genes: NODE_2_583534_582386

26. 3,4-Dihydroxyphenylacetaldehyde:NAD+ oxidoreductase (rxn02364_c0), EC 1.2.1.3, 1.1.1.70
   H2O + NAD + Protocatechuatealdehyde <=> 2 H+ + NADH + Homoprotocatechuate  (cytosol)
   Genes: NODE_2_449791_447245

27. 3alpha,7alpha-Dihydroxy-5beta-cholestan-26-al:NAD+ oxidoreductase (rxn03106_c0), EC 1.2.1.3, 1.1.1.70
   H2O + NAD + 3alpha,7alpha-Dihydroxy-5beta-cholestan-26-al <=> 2 H+ + NADH + 3alpha,7alpha-Dihydroxy-5beta-cholestanate  (cytosol)
   Genes: NODE_2_449791_447245

28. N-Methylhistamine:oxygen oxidoreductase (deaminating) (copper-containing) (rxn03195_c0), EC 1.4.3.4, 1.4.3.9
   H2O + O2 + 3-Methylhistamine => NH3 + H2O2 + Methylimidazoleacetaldehyde  (cytosol)
   Genes: NODE_2_583534_582386

29. 3-Methoxytyramine:oxygen oxidoreductase (deaminating) (copper-containing) (rxn03342_c0), EC 1.4.3.4, 1.4.3.9
   H2O + O2 + 3-Methoxytyramine => NH3 + H2O2 + 3-Methoxy-4-hydroxyphenylacetaldehyde  (cytosol)
   Genes: NODE_2_583534_582386

30. L-Normetanephrine:oxygen oxidoreductase (deaminating) (copper-containing) (rxn03345_c0), EC 1.4.3.4, 1.4.3.9
   H2O + O2 + L-Normetanephrine => NH3 + H2O2 + 3-Methoxy-4-hydroxyphenylglycolaldehyde  (cytosol)
   Genes: NODE_2_583534_582386

31. 3-Methoxy-4-hydroxyphenylglycolaldehyde:NAD+ oxidoreductase (rxn03343_c0), EC 1.2.1.3, 1.1.1.70
   H2O + NAD + 3-Methoxy-4-hydroxyphenylglycolaldehyde <=> 2 H+ + NADH + Vanillylmandelic acid  (cytosol)
   Genes: NODE_2_449791_447245

32. L-Metanephrine:oxygen oxidoreductase (deaminating) (flavin-containing) (rxn03346_c0), EC 1.4.3.4, 1.4.3.9
   H2O + O2 + L-Metanephrine => H2O2 + Methanamine + 3-Methoxy-4-hydroxyphenylglycolaldehyde  (cytosol)
   Genes: NODE_2_583534_582386

33. 3-Hydroxykynurenamine:oxygen oxidoreductase(deaminating)(flavin-containing) (rxn03358_c0), EC 1.4.3.4, 1.4.3.9
   O2 + 3-Hydroxykynurenamine => NH3 + H2O2 + Quinoline-4,8-diol  (cytosol)
   Genes: NODE_2_583534_582386

34. 5-Hydroxykynurenamine:oxygen oxidoreductase(deaminating)(flavin-containing) (rxn03359_c0), EC 1.4.3.4, 1.4.3.9
   O2 + 5-Hydroxykynurenamine => NH3 + H2O2 + Quinoline-4,6-diol  (cytosol)
   Genes: NODE_2_583534_582386

35. Chloroacetaldehyde:NAD+ oxidoreductase (rxn03598_c0), EC 1.2.1.3, 1.1.1.70
   H2O + NAD + 2-Chloroethanal <=> 2 H+ + NADH + Chloroacetic acid  (cytosol)
   Genes: NODE_2_449791_447245

36. Aldehyde:NAD+ oxidoreductase (rxn04234_c0), EC 1.2.1.3, 1.1.1.70
   H2O + NAD + Perillaldehyde <=> 2 H+ + NADH + Perillic acid  (cytosol)
   Genes: NODE_2_449791_447245

37. 1-octanal dehydrogenase (NAD+) (rxn09975_c0), EC 1.2.1.3, 1.1.1.70
   H2O + NAD + octanal <=> 2 H+ + NADH + octanoate  (cytosol)
   Genes: NODE_2_449791_447245

38. fatty aldehyde dehydrogenase (rxn19124_c0), EC 1.2.1.3, 1.1.1.70
   H2O + NAD + 1-Octanal <=> 2 H+ + NADH + octanoate  (cytosol)
   Genes: NODE_2_449791_447245

39. didemethylcitalopram:oxygen oxidoreductase(deaminating)(flavin-containing) (rxn11875_c0), EC 1.4.3.4, 1.4.3.9
   H2O + O2 + Didemethylcitalopram => NH3 + H2O2 + Citalopram aldehyde  (cytosol)
   Genes: NODE_2_583534_582386

40. Citalopram:oxygen oxidoreductase(deaminating)(flavin-containing) (rxn12038_c0), EC 1.4.3.4, 1.4.3.9
   H2O + O2 + Citalopram => H2O2 + Citalopram aldehyde + (CH3)2NH  (cytosol)
   Genes: NODE_2_583534_582386

41. Demethylcitalopram:oxygen oxidoreductase(deaminating)(flavin-containing) (rxn12039_c0), EC 1.4.3.4, 1.4.3.9
   H2O + O2 + Demethylcitalopram => H2O2 + Methanamine + Citalopram aldehyde  (cytosol)
   Genes: NODE_2_583534_582386

42. 3-Butyn-1-al:NAD+ oxidoreductase (rxn33160_c0), EC 1.2.1.3, 1.1.1.70
   H2O + NAD + 3-Butyn-1-al <=> 2 H+ + NADH + 3-Butynoate  (cytosol)
   Genes: NODE_2_449791_447245